Lysine biosynthesis in Lactobacillus iners
Subsystem of Lactobacillus iners LEAF 3008A-a (Tjmoutinho/Lactobacillus), a genome-scale metabolic model of Lactobacillus iners. It holds 3 reactions.
The model file names no subsystems; reactions are grouped by the subsystem or pathway that their identifiers have in BiGG, VMH, KEGG or MetaCyc, so a group may be only a fragment of its pathway.

1. rxn03012 (rxn03012_c), EC 3.5.99.-
   L-2-Amino-6-oxopimelate → H2O + H+ + tetrahydrodipicolinate  (cytosol)

2. UDP-N-acetylmuramoyl-L-alanyl-D-glutamate:(L)-meso-2,6-diaminoheptanedioate gamma-ligase (ADP-forming) (rxn02011_c), EC 6.3.2.13
   ATP + meso-2,6-Diaminopimelate + UDP-N-acetylmuramoyl-L-alanyl-D-glutamate → ADP + Phosphate + H+ + UDP-N-acetylmuramoyl-L-alanyl-D-gamma-glutamyl-meso-2-6-diaminopimelate  (cytosol)

3. UDP-N-acetylmuramoyl-L-alanyl-D-glutamyl-meso-2,6-diaminoheptanedioate:D-alanyl-D-alanine ligase(ADP-forming) (rxn03164_c), EC 6.3.2.10, 6.3.2.15
   ATP + Ala-Ala + UDP-N-acetylmuramoyl-L-alanyl-D-gamma-glutamyl-meso-2-6-diaminopimelate → ADP + Phosphate + H+ + UDP-N-acetylmuramoyl-L-alanyl-D-glutamyl-6-carboxy-L-lysyl-D-alanyl- D-alanine  (cytosol)